One subsystem of SRR9275484.asm1 (Gibbons-Lab/2021_microbiome_course_data), a genome-scale metabolic model of an organism or community that the file does not name: 28 reactions and 32 genes.
The model file names no subsystems; reactions are grouped by the subsystem or pathway that their identifiers have in BiGG, VMH, KEGG or MetaCyc, so a group may be only a fragment of its pathway.

1. Adenylosuccinate synthase, EC 6.3.4.4
   L-Aspartate + GTP + IMP -> N6-(1,2-Dicarboxyethyl)-AMP + GDP + 2 H+ + Phosphate  (cytosol)
   Genes: k141_0_7

2. Adenylsuccinate lyase, EC 4.3.2.2
   N6-(1,2-Dicarboxyethyl)-AMP <-> AMP + Fumarate  (cytosol)
   Genes: k141_99_9

3. Adenylosuccinate lyase, EC 4.3.2.2
   (S)-2-[5-Amino-1-(5-phospho-D-ribosyl)imidazole-4-carboxamido]succinate <-> 5-Amino-1-(5-Phospho-D-ribosyl)imidazole-4-carboxamide + Fumarate  (cytosol)
   Genes: k141_99_9

4. Phosphoribosylaminoimidazolecarboxamide formyltransferase, EC 2.1.2.3
   10-Formyltetrahydrofolate + 5-Amino-1-(5-Phospho-D-ribosyl)imidazole-4-carboxamide <-> 5-Formamido-1-(5-phospho-D-ribosyl)imidazole-4-carboxamide + 5,6,7,8-Tetrahydrofolate  (cytosol)
   Genes: k141_45_18 or k141_99_75

5. IMP cyclohydrolase, EC 2.1.2.3, 3.5.4.10
   H2O + IMP <-> 5-Formamido-1-(5-phospho-D-ribosyl)imidazole-4-carboxamide  (cytosol)
   Genes: k141_45_18 or k141_99_75

6. Phosphoribosylglycinamide formyltransferase, EC 2.1.2.2
   10-Formyltetrahydrofolate + N1-(5-Phospho-D-ribosyl)glycinamide <-> N2-Formyl-N1-(5-phospho-D-ribosyl)glycinamide + H+ + 5,6,7,8-Tetrahydrofolate  (cytosol)
   Genes: k141_37_43 or k141_73_127 or k141_73_82 or k141_87_7

7. Phosphoribosylformylglycinamidine synthase, EC 6.3.5.3
   ATP + N2-Formyl-N1-(5-phospho-D-ribosyl)glycinamide + L-Glutamine + H2O -> ADP + 2-(Formamido)-N1-(5-phospho-D-ribosyl)acetamidine + L-Glutamate + 2 H+ + Phosphate  (cytosol)
   Genes: k141_116_71

8. Phosphoribosylaminoimidazole synthase, EC 6.3.3.1
   ATP + 2-(Formamido)-N1-(5-phospho-D-ribosyl)acetamidine -> ADP + 5-amino-1-(5-phospho-D-ribosyl)imidazole + H+ + Phosphate  (cytosol)
   Genes: k141_73_82

9. Phosphoribosylaminoimidazole carboxylase, EC 6.3.4.18
   5-amino-1-(5-phospho-D-ribosyl)imidazole + ATP + Bicarbonate -> 5-phosphoribosyl-5-carboxyaminoimidazole + ADP + H+ + Phosphate  (cytosol)
   Genes: k141_37_43 or k141_64_15

10. Phosphoribosylaminoimidazole carboxylase (mutase rxn), EC 5.4.99.18
   5-amino-1-(5-phospho-D-ribosyl)imidazole-4-carboxylate <-> 5-phosphoribosyl-5-carboxyaminoimidazole  (cytosol)
   Genes: k141_64_15

11. Fumarate dependent DHORD, EC 1.3.98.1
   (S)-Dihydroorotate + Fumarate -> Orotate + Succinate  (cytosol)
   Genes: k141_21_78 or k141_87_25

12. Orotate phosphoribosyltransferase, EC 2.4.2.10
   Orotidine 5'-phosphate + Diphosphate <-> Orotate + 5-Phospho-alpha-D-ribose 1-diphosphate  (cytosol)
   Genes: k141_73_286

13. Glutamine phosphoribosyldiphosphate amidotransferase, EC 2.4.2.14
   L-Glutamine + H2O + 5-Phospho-alpha-D-ribose 1-diphosphate -> L-Glutamate + Diphosphate + 5-Phospho-beta-D-ribosylamine  (cytosol)
   Genes: k141_62_60 or k141_87_163

14. Phosphoribosylglycinamide synthase, EC 6.3.4.13
   ATP + Glycine + 5-Phospho-beta-D-ribosylamine <-> ADP + N1-(5-Phospho-D-ribosyl)glycinamide + H+ + Phosphate  (cytosol)
   Genes: k141_73_82

15. GAR transformylase-T, EC 2.1.2.-
   ATP + Formate + N1-(5-Phospho-D-ribosyl)glycinamide -> ADP + N2-Formyl-N1-(5-phospho-D-ribosyl)glycinamide + H+ + Phosphate  (cytosol)
   Genes: k141_37_43 or k141_73_127

16. Aspartate carbamoyltransferase, EC 2.1.3.2
   L-Aspartate + Carbamoyl phosphate -> N-Carbamoyl-L-aspartate + H+ + Phosphate  (cytosol)
   Genes: k141_21_109 or k141_87_161 or (k141_21_109 and k141_82_45)

17. Dihydroorotase, EC 3.5.2.3
   (S)-Dihydroorotate + H2O <-> N-Carbamoyl-L-aspartate + H+  (cytosol)
   Genes: k141_77_8 or k141_82_45 or k141_87_161

18. CTP synthase (glutamine), EC 6.3.4.2
   ATP + L-Glutamine + H2O + UTP -> ADP + CTP + L-Glutamate + 2 H+ + Phosphate  (cytosol)
   Genes: k141_65_22

19. Dihydoorotic acid dehydrogenase (quinone8)
   (S)-Dihydroorotate + Ubiquinone-8 -> Orotate + Ubiquinol-8  (cytosol)
   Genes: k141_21_79 or (k141_21_78 and k141_21_79)

20. Dihydroorotic acid (menaquinone-8)
   (S)-Dihydroorotate + Menaquinone 8 -> Menaquinol 8 + Orotate  (cytosol)
   Genes: k141_21_78 and k141_21_79

21. Dihydoorotic acid dehydrogenase  irreversible, EC 1.3.99.11
   (S)-Dihydroorotate + O2 -> Hydrogen peroxide + Orotate  (cytosol)
   Genes: k141_21_78 and k141_21_79

22. IMP dehydrogenase, EC 1.1.1.205
   H2O + IMP + Nicotinamide adenine dinucleotide -> H+ + Nicotinamide adenine dinucleotide - reduced + Xanthosine 5'-phosphate  (cytosol)
   Genes: k141_31_70 or k141_98_77

23. GMP synthase, EC 6.3.5.2
   ATP + Ammonium + Xanthosine 5'-phosphate -> AMP + GMP + 2 H+ + Diphosphate  (cytosol)
   Genes: k141_121_46 or k141_121_47

24. Guanylate kinase  GMPdATP, EC 2.7.4.8
   DATP + GMP <-> DADP + GDP  (cytosol)
   Genes: k141_99_28

25. GMP synthase, EC 6.3.5.2
   ATP + L-Glutamine + H2O + Xanthosine 5'-phosphate -> AMP + L-Glutamate + GMP + 2 H+ + Diphosphate  (cytosol)
   Genes: k141_121_46 or k141_121_47

26. Orotidine-5'-phosphate decarboxylase, EC 4.1.1.23
   H+ + Orotidine 5'-phosphate -> CO2 + UMP  (cytosol)
   Genes: k141_116_87

27. Phosphoribosylaminoimidazolesuccinocarboxamide synthase, EC 6.3.2.6
   5-amino-1-(5-phospho-D-ribosyl)imidazole-4-carboxylate + L-Aspartate + ATP -> (S)-2-[5-Amino-1-(5-phospho-D-ribosyl)imidazole-4-carboxamido]succinate + ADP + H+ + Phosphate  (cytosol)
   Genes: k141_67_14

28. YUMP synthetase
   Alpha-D-Ribose 5-phosphate + Uracil <-> H2O + Pseudouridine 5 phosphate  (cytosol)
   Genes: k141_67_11 or k141_73_6 or (k141_112_86 and k141_99_10)

Genes: k141_99_9, k141_0_7, k141_45_18, k141_99_75, k141_37_43, k141_64_15, k141_21_109, k141_87_161, k141_82_45, k141_65_22, k141_21_79, k141_21_78, k141_87_25, k141_77_8, k141_73_127, k141_73_82, k141_87_7, k141_99_28, k141_62_60, k141_87_163, k141_121_46, k141_121_47, k141_31_70, k141_98_77, k141_116_87, k141_73_286, k141_67_14, k141_116_71, k141_67_11, k141_73_6, k141_112_86, k141_99_10

Subsystem: Purine and Pyrimidine Biosynthesis